A KEGG organism pathway
Organism: Micromonospora maris (Prokaryotes > Bacteria > Actinomycetota > Micromonospora) (part 6 of 9)
Projected from a reference pathway through KEGG orthologs, so not all of it need apply to this organism.

## Further reactions
  Demethylmenaquinol <=> Menaquinol. Demethylmenaquinol + S-Adenosyl-L-methionine <=> Menaquinol + S-Adenosyl-L-homocysteine (R09736, EC 2.1.1.163). Catalysed by demethylmenaquinone methyltransferase / 2-methoxy-6-polyprenyl-1,4-benzoquinol methylase: VAB18032_06090.
  UDP-glucose <=> UDP-glucuronate. UDP-glucose + H2O + 2 NAD+ <=> UDP-glucuronate + 2 NADH + 2 H+ (R00286, EC 1.1.1.22). Catalysed by UDPglucose 6-dehydrogenase: VAB18032_09410, VAB18032_13985.
  D-Xylulose <=> D-Xylulose 5-phosphate. ATP + D-Xylulose <=> ADP + D-Xylulose 5-phosphate (R01639, EC 2.7.1.17). Catalysed by xylulokinase: VAB18032_18750, VAB18032_21600, VAB18032_29286.
  p-Tolualdehyde <=> Toluate. p-Tolualdehyde + NADP+ + H2O <=> Toluate + NADPH + H+ (R05289, EC 1.2.1.28). Catalysed by benzaldehyde dehydrogenase (NAD): VAB18032_19710.
  2-Methylbenzaldehyde <=> o-Toluate. 2-Methylbenzaldehyde + NADP+ + H2O <=> o-Toluate + NADPH + H+ (R05663, EC 1.2.1.28). Catalysed by benzaldehyde dehydrogenase (NAD): VAB18032_19710.
  3-Methylbenzaldehyde <=> m-Methylbenzoate. 3-Methylbenzaldehyde + NADP+ + H2O <=> m-Methylbenzoate + NADPH + H+ (R05664, EC 1.2.1.28). Catalysed by benzaldehyde dehydrogenase (NAD): VAB18032_19710.
  L-Galactose <=> L-Galactono-1,4-lactone. L-Galactose + NAD+ <=> L-Galactono-1,4-lactone + NADH + H+ (R07675, EC 1.1.1.122). Catalysed by D-threo-aldose 1-dehydrogenase: VAB18032_19675.
  Isopenicillin N <=> Penicillin N (R04147, EC 5.1.1.17). Catalysed by isopenicillin-N epimerase: VAB18032_11635.
  5,10-Methylenetetrahydromethanopterin <=> 5-Methyl-5,6,7,8-tetrahydromethanopterin. 5,10-Methylenetetrahydromethanopterin + Reduced coenzyme F420 <=> 5-Methyl-5,6,7,8-tetrahydromethanopterin + Coenzyme F420 (R04464, EC 1.5.98.2). Catalysed by 5,10-methylenetetrahydromethanopterin reductase: VAB18032_19125.
  (6Z,9Z,12Z,15Z,18Z,21Z)-Tetracosahexaenoyl-CoA => (2E,6Z,9Z,12Z,15Z,18Z,21Z)-Tetracosaheptaenoyl-CoA. (6Z,9Z,12Z,15Z,18Z,21Z)-Tetracosahexaenoyl-CoA + Oxygen <=> (2E,6Z,9Z,12Z,15Z,18Z,21Z)-Tetracosaheptaenoyl-CoA + Hydrogen peroxide (R07934, EC 1.3.3.6). Catalysed by acyl-CoA oxidase: VAB18032_15120.
  (6Z,9Z,12Z,15Z,18Z)-Tetracosapentaenoyl-CoA => (2E,6Z,9Z,12Z,15Z,18Z)-Tetracosahexaenoyl-CoA. (6Z,9Z,12Z,15Z,18Z)-Tetracosapentaenoyl-CoA + Oxygen <=> (2E,6Z,9Z,12Z,15Z,18Z)-Tetracosahexaenoyl-CoA + Hydrogen peroxide (R07950, EC 1.3.3.6). Catalysed by acyl-CoA oxidase: VAB18032_15120.
  Anthraniloyl-CoA <=> 2-Methylquinolin-4-ol. Anthraniloyl-CoA + 2 Malonyl-CoA <=> 2-Methylquinolin-4-ol + 3 CO2 + 3 CoA (R12049, EC 2.3.1.-). Catalysed by acyl carrier protein: VAB18032_06965, VAB18032_07155, VAB18032_13775, VAB18032_19015, VAB18032_24885, VAB18032_24950, acpP (VAB18032_27791).
  Indoleglycerol phosphate <=> Indole. Indoleglycerol phosphate <=> Indole + D-Glyceraldehyde 3-phosphate (R02340, EC 4.2.1.20). Catalysed by tryptophan synthase alpha chain: VAB18032_03115, trpA; tryptophan synthase beta chain: VAB18032_03110, VAB18032_26581.
  Acetate <=> Acetyl-CoA. ATP + Acetate + CoA <=> AMP + Diphosphate + Acetyl-CoA (R00235, EC 6.2.1.1). Catalysed by acetyl-CoA synthetase: VAB18032_06260.
  5,10-Methylenetetrahydrofolate <=> 5-Methyltetrahydrofolate. 5-Methyltetrahydrofolate + NAD+ <=> 5,10-Methylenetetrahydrofolate + NADH + H+ (R07168, EC 1.5.1.54). Catalysed by methylenetetrahydrofolate reductase (NADH): VAB18032_26966.
  2-Oxo-3-hydroxy-4-phosphobutanoate <=> O-Phospho-4-hydroxy-L-threonine. O-Phospho-4-hydroxy-L-threonine + 2-Oxoglutarate <=> 2-Oxo-3-hydroxy-4-phosphobutanoate + L-Glutamate (R05085, EC 2.6.1.52). Catalysed by phosphoserine aminotransferase: VAB18032_06625.
  Pyridoxine phosphate <=> Pyridoxal phosphate. Pyridoxine phosphate + Oxygen <=> Hydrogen peroxide + Pyridoxal phosphate (R00278, EC 1.4.3.5). Catalysed by pyridoxamine 5'-phosphate oxidase: VAB18032_06635.
  L-4-Hydroxyphenylglycine + L-Arginine + L-Serine <=> Nocardicin G. 5 ATP + 3 L-4-Hydroxyphenylglycine + L-Arginine + L-Serine + H2O <=> 5 AMP + 5 Diphosphate + Nocardicin G + L-4-Hydroxyphenylglycyl-L-arginine (R10880). Catalysed by MbtH protein: VAB18032_22125, VAB18032_24920.
  D-Galactonate <=> 2-Dehydro-3-deoxy-D-galactonate. D-Galactonate <=> 2-Dehydro-3-deoxy-D-galactonate + H2O (R03033, EC 4.2.1.6). Catalysed by galactonate dehydratase: VAB18032_18235, VAB18032_21195.
  Thiamin monophosphate <=> Thiamine. Thiamin monophosphate + H2O <=> Thiamine + Orthophosphate (R02135, EC 3.1.3.100). Catalysed by ribosome biogenesis GTPase / thiamine phosphate phosphatase: VAB18032_00045, VAB18032_26100.
  L-Tryptophan <=> Tryptamine. L-Tryptophan <=> Tryptamine + CO2 (R00685, EC 4.1.1.105, 4.1.1.28). Catalysed by aromatic-L-amino-acid/L-tryptophan decarboxylase: VAB18032_26310.
  UDP-N-acetyl-alpha-D-glucosamine <=> UDP-2-acetamido-2,6-dideoxy-beta-L-arabino-hexos-4-ulose. UDP-N-acetyl-alpha-D-glucosamine <=> UDP-2-acetamido-2,6-dideoxy-beta-L-arabino-hexos-4-ulose + H2O (R09697, EC 4.2.1.115). Catalysed by UDP-N-acetylglucosamine 4,6-dehydratase: VAB18032_13765.
  2-trans,6-trans-Farnesal <=> Farnesoic acid. 2-trans,6-trans-Farnesal + NAD+ + H2O <=> Farnesoic acid + NADH + H+ (R08146, EC 1.2.1.3). Catalysed by aldehyde dehydrogenase (NAD+): VAB18032_06945, VAB18032_08730, VAB18032_17735.
  3-Ureidopropionate <=> beta-Alanine. 3-Ureidopropionate + H2O <=> beta-Alanine + CO2 + Ammonia (R00905, EC 3.5.1.6). Catalysed by beta-ureidopropionase / N-carbamoyl-L-amino-acid hydrolase: VAB18032_10415.
  (R)-3-Ureidoisobutyrate <=> (R)-3-Amino-2-methylpropanoate. (R)-3-Ureidoisobutyrate + H2O <=> (R)-3-Amino-2-methylpropanoate + CO2 + Ammonia (R04666, EC 3.5.1.6). Catalysed by beta-ureidopropionase / N-carbamoyl-L-amino-acid hydrolase: VAB18032_10415.
  (S)-Allantoin <=> Allantoate. (S)-Allantoin + H2O <=> Allantoate (R02425, EC 3.5.2.5). Catalysed by allantoinase: VAB18032_20670.
  L-Threonine <=> 2-Oxobutanoate. L-Threonine <=> 2-Oxobutanoate + Ammonia (R00996, EC 4.3.1.19). Catalysed by threonine dehydratase: VAB18032_09350.
  (Gal)1 (GlcNAc)2 (S)1 <=> (Gal)1 (GlcNAc)1 (S)1. G13074 + H2O <=> G01391 + N-Acetyl-D-glucosamine (R07809, EC 3.2.1.52). Catalysed by hexosaminidase: VAB18032_28171.
  (Gal)1 (GlcNAc)2 (S)2 <=> (Gal)1 (GlcNAc)1 (S)1. G13073 + H2O <=> G01391 + N-Acetyl-D-glucosamine 6-sulfate (R07810, EC 3.2.1.52). Catalysed by hexosaminidase: VAB18032_28171.
  S-Adenosyl-L-homocysteine <=> S-Ribosyl-L-homocysteine. S-Adenosyl-L-homocysteine + H2O <=> S-Ribosyl-L-homocysteine + Adenine (R00194, EC 3.2.2.9). Catalysed by adenosylhomocysteine nucleosidase: VAB18032_13535.
  L-Cystathionine <=> L-Cysteine. L-Cystathionine + H2O <=> L-Cysteine + Ammonia + 2-Oxobutanoate (R01001, EC 4.4.1.1). Catalysed by cystathionine gamma-lyase: VAB18032_11365.
  L-Tyrosine <=> Tyramine. L-Tyrosine <=> Tyramine + CO2 (R00736, EC 4.1.1.28). Catalysed by aromatic-L-amino-acid/L-tryptophan decarboxylase: VAB18032_26310.
  Very-long-chain acyl-CoA <=> Very-long-chain alpha-carboxyacyl-CoA. ATP + Very-long-chain acyl-CoA + HCO3- <=> ADP + Orthophosphate + Very-long-chain alpha-carboxyacyl-CoA (R13256, EC 6.4.1.-). Catalysed by acetyl-CoA/propionyl-CoA/long-chain acyl-CoA carboxylase, biotin carboxylase, biotin carboxyl carrier protein: VAB18032_08840; propionyl-CoA/long-chain acyl-CoA carboxylase carboxyl transferase subunit: VAB18032_08940.
  (2R)-O-Phospho-3-sulfolactate <=> (2R)-3-Sulfolactate. (2R)-O-Phospho-3-sulfolactate + H2O <=> (2R)-3-Sulfolactate + Orthophosphate (R05789, EC 3.1.3.71). Catalysed by 2-phosphosulfolactate phosphatase: VAB18032_05355.
  (2R)-3-Sulfolactate <=> 3-Sulfopyruvate. (2R)-3-Sulfolactate + NAD+ <=> 3-Sulfopyruvate + NADH + H+ (R07136, EC 1.1.1.37). Catalysed by malate dehydrogenase: VAB18032_00480.
  L-Arginine <=> L-Ornithine + Urea. L-Arginine + H2O <=> L-Ornithine + Urea (R00551, EC 3.5.3.1). Catalysed by arginase: VAB18032_07860, VAB18032_19255, VAB18032_29396.
  Propanoyl-CoA <=> Propenoyl-CoA. Propanoyl-CoA + Oxygen <=> Propenoyl-CoA + Hydrogen peroxide (R12356, EC 1.3.3.6). Catalysed by acyl-CoA oxidase: VAB18032_15120.
  3-Oxopropanoate <=> Acetyl-CoA. 3-Oxopropanoate + CoA + NAD+ <=> Acetyl-CoA + CO2 + NADH + H+ (R00705, EC 1.2.1.18, 1.2.1.27). Catalysed by malonate-semialdehyde dehydrogenase (acetylating) / methylmalonate-semialdehyde dehydrogenase: VAB18032_25465.
  3-Oxopropanoate <=> Acetyl-CoA. 3-Oxopropanoate + CoA + NADP+ <=> Acetyl-CoA + CO2 + NADPH + H+ (R00706, EC 1.2.1.18). Catalysed by malonate-semialdehyde dehydrogenase (acetylating) / methylmalonate-semialdehyde dehydrogenase: VAB18032_25465.
  p-Cumate <=> cis-2,3-Dihydroxy-2,3-dihydro-p-cumate. p-Cumate + Oxygen + NADH + H+ <=> cis-2,3-Dihydroxy-2,3-dihydro-p-cumate + NAD+ (R05247, EC 1.14.12.25). Catalysed by p-cumate 2,3-dioxygenase subunit alpha: VAB18032_10630; p-cumate 2,3-dioxygenase subunit beta: VAB18032_10635.
  L-Ribulose 5-phosphate <=> D-Xylulose 5-phosphate (R05850, EC 5.1.3.4). Catalysed by L-ribulose-5-phosphate 4-epimerase: VAB18032_18925, VAB18032_19545.
  D-Galacturonate <=> D-Tagaturonate (R01983, EC 5.3.1.12). Catalysed by glucuronate isomerase: VAB18032_24025.
  Acetoacetate <=> (R)-3-Hydroxybutanoate. (R)-3-Hydroxybutanoate + NAD+ <=> Acetoacetate + NADH + H+ (R01361, EC 1.1.1.30). Catalysed by 3-hydroxybutyrate dehydrogenase: VAB18032_14700.
  (Z)-3-Ureidoacrylate peracid <=> (Z)-3-Peroxyaminoacrylate. (Z)-3-Ureidoacrylate peracid + H2O <=> (Z)-3-Peroxyaminoacrylate + Carbamate (R09947, EC 3.5.1.110). Catalysed by ureidoacrylate peracid hydrolase: VAB18032_20620.
  L-Serine <=> Pyruvate. L-Serine <=> Pyruvate + Ammonia (R00220, EC 4.3.1.17, 4.3.1.19). Catalysed by L-serine dehydratase: VAB18032_06670; threonine dehydratase: VAB18032_09350.
  3-Aminopropanal <=> beta-Alanine. 3-Aminopropanal + NAD+ + H2O <=> beta-Alanine + NADH + H+ (R00904, EC 1.2.1.3). Catalysed by aldehyde dehydrogenase (NAD+): VAB18032_06945, VAB18032_08730, VAB18032_17735.
  8-Amino-7-(carboxyamino)nonanoate <=> Dethiobiotin. 8-Amino-7-(carboxyamino)nonanoate + ATP <=> Dethiobiotin + ADP + Orthophosphate (R12934, EC 6.3.3.3). Catalysed by dethiobiotin synthetase: VAB18032_13000.
  CDP-3,6-dideoxy-D-glucose <=> CDP-3,6-dideoxy-D-mannose (R04266, EC 5.1.3.10). Catalysed by CDP-paratose 2-epimerase: VAB18032_04800.
  UDP-N-acetyl-alpha-D-glucosamine <=> UDP-N-acetyl-2-amino-2-deoxy-D-glucuronate. UDP-N-acetyl-alpha-D-glucosamine + 2 NAD+ + H2O <=> UDP-N-acetyl-2-amino-2-deoxy-D-glucuronate + 2 NADH + 2 H+ (R00421, EC 1.1.1.136). Catalysed by UDP-N-acetyl-D-glucosamine dehydrogenase: VAB18032_23590, VAB18032_24775.
  GDP-4-dehydro-6-deoxy-D-mannose <=> GDP-4-amino-4,6-dideoxy-alpha-D-mannose. GDP-4-amino-4,6-dideoxy-alpha-D-mannose + 2-Oxoglutarate <=> GDP-4-dehydro-6-deoxy-D-mannose + L-Glutamate (R10460, EC 2.6.1.102). Catalysed by perosamine synthetase: VAB18032_22160.
  1D-myo-Inositol 3-phosphate <=> myo-Inositol. 1D-myo-Inositol 3-phosphate + H2O <=> myo-Inositol + Orthophosphate (R01187, EC 3.1.3.25). Catalysed by myo-inositol-1(or 4)-monophosphatase: VAB18032_12575, VAB18032_12975.
  5-Hydroxy-L-tryptophan <=> Serotonin. 5-Hydroxy-L-tryptophan <=> Serotonin + CO2 (R02701, EC 4.1.1.28). Catalysed by aromatic-L-amino-acid/L-tryptophan decarboxylase: VAB18032_26310.
  3,4-Dihydroxy-L-phenylalanine <=> Dopamine. 3,4-Dihydroxy-L-phenylalanine <=> Dopamine + CO2 (R02080, EC 4.1.1.28). Catalysed by aromatic-L-amino-acid/L-tryptophan decarboxylase: VAB18032_26310.
  2-Oxo-2,3-dihydrofuran-5-acetate <=> 3-Oxoadipate. 2-Oxo-2,3-dihydrofuran-5-acetate + H2O <=> 3-Oxoadipate (R02991, EC 3.1.1.24). Catalysed by 3-oxoadipate enol-lactonase: VAB18032_02035, VAB18032_19740.
  1-Acyl-sn-glycerol 3-phosphate <=> Phosphatidate. Phosphatidate + CoA <=> 1-Acyl-sn-glycerol 3-phosphate + Acyl-CoA (R02241, EC 2.3.1.51). Catalysed by 1-acyl-sn-glycerol-3-phosphate acyltransferase: VAB18032_11355, VAB18032_20570, VAB18032_28541.
  2-Hydroxy-5-methyl-1-naphthoate <=> 2,7-Dihydroxy-5-methyl-1-naphthoate. 2-Hydroxy-5-methyl-1-naphthoate + 2 Reduced ferredoxin + 2 H+ + Oxygen <=> 2,7-Dihydroxy-5-methyl-1-naphthoate + 2 Oxidized ferredoxin + H2O (R10796, EC 1.14.15.31). Catalysed by 2-hydroxy-5-methyl-1-naphthoate 7-hydroxylase: VAB18032_17045, VAB18032_29041.
  (S)-beta-Tyrosyl-[pcp] <=> (S)-3-Chloro-beta-tyrosyl-[pcp]. (S)-beta-Tyrosyl-[pcp] + FADH2 + Cl- + Oxygen + H+ <=> (S)-3-Chloro-beta-tyrosyl-[pcp] + FAD + 2 H2O (R11368, EC 1.14.19.-). Catalysed by flavin reductase: VAB18032_17070, VAB18032_18460.
  2,5-Dioxopentanoate <=> 2-Oxoglutarate. 2,5-Dioxopentanoate + NADP+ + H2O <=> 2-Oxoglutarate + NADPH + H+ (R00264, EC 1.2.1.3). Catalysed by aldehyde dehydrogenase (NAD+): VAB18032_06945, VAB18032_08730, VAB18032_17735.
  Sedoheptulose 7-phosphate <=> D-glycero-alpha-D-manno-Heptose 7-phosphate (R09769, EC 5.3.1.28). Catalysed by D-sedoheptulose 7-phosphate isomerase: VAB18032_14345.
  delta-Carotene <=> alpha-Carotene (R06962, EC 5.5.1.19). Catalysed by lycopene beta-cyclase: VAB18032_21040.
  Prephenate <=> 3-(4-Hydroxyphenyl)pyruvate. Prephenate + NAD+ <=> 3-(4-Hydroxyphenyl)pyruvate + CO2 + NADH + H+ (R01728, EC 1.3.1.12). Catalysed by prephenate dehydrogenase: VAB18032_00275.
  Benzaldehyde <=> Benzoate. Benzaldehyde + NAD+ + H2O <=> Benzoate + NADH + H+ (R01419, EC 1.2.1.28). Catalysed by benzaldehyde dehydrogenase (NAD): VAB18032_19710.
  (R)-2-Aza-beta-tyrosyl-[pcp] <=> (R)-2-Aza-3-chloro-beta-tyrosyl-[pcp]. (R)-2-Aza-beta-tyrosyl-[pcp] + FADH2 + Cl- + Oxygen + H+ <=> (R)-2-Aza-3-chloro-beta-tyrosyl-[pcp] + FAD + 2 H2O (R11393, EC 1.14.19.-). Catalysed by flavin reductase: VAB18032_17070, VAB18032_18460.
  L-Arogenate <=> L-Phenylalanine. L-Arogenate <=> L-Phenylalanine + H2O + CO2 (R00691, EC 4.2.1.51). Catalysed by prephenate dehydratase: VAB18032_04085.
  L-Glutamate 5-semialdehyde <=> L-Glutamate. L-Glutamate 5-semialdehyde + NADP+ + H2O <=> L-Glutamate + NADPH + H+ (R13148, EC 1.2.1.88). Catalysed by 1-pyrroline-5-carboxylate dehydrogenase: VAB18032_03305, VAB18032_09785.
  O-Acetyl-L-serine + Hydrogen sulfide <=> L-Cysteine. O-Acetyl-L-serine + Hydrogen sulfide <=> L-Cysteine + Acetate (R00897, EC 2.5.1.47). Catalysed by cysteine synthase: VAB18032_05940.
  Sphingosine 1-phosphate <=> Ethanolamine phosphate. Sphingosine 1-phosphate <=> Ethanolamine phosphate + Hexadecenal (R06516, EC 4.1.2.27). Catalysed by sphinganine-1-phosphate aldolase: VAB18032_01380.
  Betaine aldehyde <=> Betaine. Betaine aldehyde + NAD+ + H2O <=> Betaine + NADH + 2 H+ (R02565, EC 1.2.1.8). Catalysed by betaine-aldehyde dehydrogenase: VAB18032_09615.
  Betaine aldehyde <=> Betaine. Betaine aldehyde + NADP+ + H2O <=> Betaine + NADPH + 2 H+ (R02566, EC 1.2.1.8). Catalysed by betaine-aldehyde dehydrogenase: VAB18032_09615.
  D-Glucose 1-phosphate <=> D-Glucose 6-phosphate (R08639, EC 5.4.2.2). Catalysed by phosphoglucomutase: VAB18032_13950.
  UDP-N-acetyl-D-mannosamine <=> UDP-N-acetyl-D-mannosaminouronate. UDP-N-acetyl-D-mannosamine + 2 NAD+ + H2O <=> UDP-N-acetyl-D-mannosaminouronate + 2 NADH + 2 H+ (R03317, EC 1.1.1.336). Catalysed by UDP-N-acetyl-D-mannosaminuronic acid dehydrogenase: VAB18032_15205.
  Hexadecanoic acid <=> Palmitoyl-CoA. ATP + Hexadecanoic acid + CoA <=> AMP + Palmitoyl-CoA + Diphosphate (R01280, EC 6.2.1.3). Catalysed by long-chain-fatty-acid---CoA ligase: VAB18032_07200, VAB18032_17760, VAB18032_19005, VAB18032_21110, VAB18032_26651, VAB18032_27121.
  Ubiquinone + NADH + H+ => Ubiquinol + NAD+. Ubiquinone + NADH + H+ + 4 H+ <=> Ubiquinol + NAD+ + 4 H+ (R11945, EC 7.1.1.2). Catalysed by NADH-quinone oxidoreductase subunit A: VAB18032_06105, VAB18032_08045; NADH-quinone oxidoreductase subunit B: VAB18032_01375, VAB18032_06110; NADH-quinone oxidoreductase subunit C: VAB18032_01360, VAB18032_06115; NADH-quinone oxidoreductase subunit D: VAB18032_02740, VAB18032_06120; NADH-quinone oxidoreductase subunit E: VAB18032_06125; NADH-quinone oxidoreductase subunit F: VAB18032_06130; NADH-quinone oxidoreductase subunit G: VAB18032_06135; NADH-quinone oxidoreductase subunit H: VAB18032_01355, VAB18032_06140; NADH-quinone oxidoreductase subunit I: VAB18032_01340, VAB18032_06145; NADH-quinone oxidoreductase subunit J: VAB18032_01335, VAB18032_06150; NADH-quinone oxidoreductase subunit K: VAB18032_01330, VAB18032_06155; NADH-quinone oxidoreductase subunit L: VAB18032_01325, VAB18032_06160; NADH-quinone oxidoreductase subunit M: VAB18032_01320, VAB18032_06165; NADH-quinone oxidoreductase subunit N: VAB18032_01315, VAB18032_06170.
  D-Ribose 5-phosphate <=> 5-Phospho-alpha-D-ribose 1-diphosphate. ATP + D-Ribose 5-phosphate <=> AMP + 5-Phospho-alpha-D-ribose 1-diphosphate (R01049, EC 2.7.6.1). Catalysed by ribose-phosphate pyrophosphokinase: VAB18032_08510.
  D-Ribose 5-phosphate + D-Glyceraldehyde 3-phosphate + L-Glutamine <=> Pyridoxal phosphate. D-Ribose 5-phosphate + D-Glyceraldehyde 3-phosphate + L-Glutamine <=> Pyridoxal phosphate + L-Glutamate + 3 H2O + Orthophosphate (R10089, EC 4.3.3.6). Catalysed by pyridoxal 5'-phosphate synthase pdxS subunit: VAB18032_14540; pyridoxal 5'-phosphate synthase pdxT subunit: VAB18032_14545.
  2-Oxoadipate <=> Glutaryl-CoA. 2-Oxoadipate + CoA + NAD+ <=> Glutaryl-CoA + CO2 + NADH + H+ (R01933, EC 1.2.1.-). Catalysed by dihydrolipoyl dehydrogenase: VAB18032_27391.
  Malonyl-[acyl-carrier protein] + Hexadecanoyl-[acp] <=> 3-Oxostearoyl-[acp]. Hexadecanoyl-[acp] + Malonyl-[acyl-carrier protein] <=> 3-Oxostearoyl-[acp] + Acyl-carrier protein + CO2 (R07762, EC 2.3.1.179). Catalysed by 3-oxoacyl-[acyl-carrier-protein] synthase II: VAB18032_07160, VAB18032_07165, VAB18032_07170, VAB18032_07175, VAB18032_27796.
  3-Oxostearoyl-[acp] <=> (3R)-3-Hydroxyoctadecanoyl-[acyl-carrier protein]. 3-Oxostearoyl-[acp] + NADPH + H+ <=> (3R)-3-Hydroxyoctadecanoyl-[acyl-carrier protein] + NADP+ (R07763, EC 1.1.1.100). Catalysed by 3-oxoacyl-[acyl-carrier protein] reductase: fabG, VAB18032_07140, VAB18032_08160, VAB18032_08320, VAB18032_13785, VAB18032_25855, VAB18032_28356, VAB18032_29801.
  (3R)-3-Hydroxyoctadecanoyl-[acyl-carrier protein] <=> (2E)-Octadecenoyl-[acp]. (3R)-3-Hydroxyoctadecanoyl-[acyl-carrier protein] <=> (2E)-Octadecenoyl-[acp] + H2O (R07764, EC 2.3.1.-, 4.2.1.-). Catalysed by 3-hydroxyacyl-[acyl-carrier-protein] dehydratase: VAB18032_07145, VAB18032_07150.
  Retinol <=> Retinal. Retinol + NAD+ <=> Retinal + NADH + H+ (R02124, EC 1.1.1.1). Catalysed by S-(hydroxymethyl)glutathione dehydrogenase / alcohol dehydrogenase: VAB18032_17730; alcohol dehydrogenase, propanol-preferring: VAB18032_13675.
  CoA <=> Acyl-carrier protein. CoA + Apo-[acyl-carrier protein] <=> Adenosine 3',5'-bisphosphate + Acyl-carrier protein (R01625, EC 2.7.8.-). Catalysed by 4'-phosphopantetheinyl transferase: VAB18032_07005, VAB18032_24970.
  Malonyl-CoA <=> 3-Hydroxyhexadeca-4,6,8,10,12,14-hexaenoyl-[acp]. 8 Malonyl-CoA + 7 NADPH + 7 H+ + Acyl-carrier protein <=> 3-Hydroxyhexadeca-4,6,8,10,12,14-hexaenoyl-[acp] + 8 CoA + 8 CO2 + 6 H2O + 7 NADP+ (R11435). Catalysed by enediyne polyketide synthase: VAB18032_18450.
  Acetoacetyl-CoA <=> Acetoacetate. ATP + Acetoacetate + CoA <=> AMP + Diphosphate + Acetoacetyl-CoA (R01357, EC 6.2.1.16). Catalysed by acetoacetyl-CoA synthetase: VAB18032_09430.
  Acetoacetyl-CoA <=> (S)-3-Hydroxybutanoyl-CoA. (S)-3-Hydroxybutanoyl-CoA + NADP+ <=> Acetoacetyl-CoA + NADPH + H+ (R01976, EC 1.1.1.157). Catalysed by 3-hydroxybutyryl-CoA dehydrogenase: VAB18032_05425, VAB18032_29471, VAB18032_29526.
  3-Oxopropanoate <=> beta-Alanine. beta-Alanine + 2-Oxoglutarate <=> 3-Oxopropanoate + L-Glutamate (R00908, EC 2.6.1.19). Catalysed by 4-aminobutyrate aminotransferase: VAB18032_25470; 4-aminobutyrate aminotransferase / (S)-3-amino-2-methylpropionate transaminase / 5-aminovalerate transaminase: VAB18032_09610.
  Propanoyl-CoA <=> Propanoyl phosphate. Propanoyl-CoA + Orthophosphate <=> Propanoyl phosphate + CoA (R00921, EC 2.3.1.8). Catalysed by phosphate acetyltransferase: VAB18032_29971.
  Propanoyl-CoA <=> 2-Methylacetoacetyl-CoA. Propanoyl-CoA + Acetyl-CoA <=> CoA + 2-Methylacetoacetyl-CoA (R00927, EC 2.3.1.16). Catalysed by acetyl-CoA acyltransferase: VAB18032_07130, VAB18032_03885, VAB18032_12715.
  Propanoyl-CoA <=> Enzyme N6-(S-propyldihydrolipoyl)lysine. Propanoyl-CoA + Enzyme N6-(dihydrolipoyl)lysine <=> CoA + Enzyme N6-(S-propyldihydrolipoyl)lysine (R10998, EC 2.3.1.168). Catalysed by 2-oxoisovalerate dehydrogenase E2 component (dihydrolipoyl transacylase): VAB18032_05030, VAB18032_23695.
  2,5-Dichloro-4-oxohex-2-enedioate <=> 2,5-Dichloro-carboxymethylenebut-2-en-4-olide. 2,5-Dichloro-carboxymethylenebut-2-en-4-olide + H2O <=> 2,5-Dichloro-4-oxohex-2-enedioate (R06835, EC 3.1.1.45). Catalysed by carboxymethylenebutenolidase: VAB18032_09225.
  L-Glutamate <=> L-Glutamine. L-Glutamine + H2O <=> L-Glutamate + Ammonia (R00256, EC 3.5.1.2, 6.3.5.5). Catalysed by carbamoyl-phosphate synthase large subunit: VAB18032_15000; carbamoyl-phosphate synthase small subunit: VAB18032_14995; phosphoribosylformylglycinamidine synthase subunit PurQ / glutaminase: VAB18032_05345.
  2-Oxoglutarate <=> L-Glutamate. 2 L-Glutamate + NADP+ <=> L-Glutamine + 2-Oxoglutarate + NADPH + H+ (R00114, EC 1.4.1.13). Catalysed by glutamate synthase (NADPH) large chain: VAB18032_26556; glutamate synthase (NADPH) small chain: VAB18032_26551.
  L-Glutamate <=> (S)-1-Pyrroline-5-carboxylate. (S)-1-Pyrroline-5-carboxylate + NAD+ + 2 H2O <=> L-Glutamate + NADH + H+ (R00707, EC 1.2.1.88). Catalysed by 1-pyrroline-5-carboxylate dehydrogenase: VAB18032_03305, VAB18032_09785.
  2-Oxoglutarate <=> L-Glutamate. L-Glutamate + NAD+ + H2O <=> 2-Oxoglutarate + Ammonia + NADH + H+ (R00243, EC 1.4.1.2, 1.4.1.3). Catalysed by glutamate dehydrogenase (NAD(P)+): VAB18032_22235; glutamate dehydrogenase: VAB18032_29386.
  L-erythro-4-Hydroxyglutamate <=> L-1-Pyrroline-3-hydroxy-5-carboxylate. L-1-Pyrroline-3-hydroxy-5-carboxylate + NAD+ + 2 H2O <=> L-erythro-4-Hydroxyglutamate + NADH + H+ (R04444, EC 1.2.1.88). Catalysed by 1-pyrroline-5-carboxylate dehydrogenase: VAB18032_03305, VAB18032_09785.
  L-erythro-4-Hydroxyglutamate <=> L-1-Pyrroline-3-hydroxy-5-carboxylate. L-1-Pyrroline-3-hydroxy-5-carboxylate + NADP+ + 2 H2O <=> L-erythro-4-Hydroxyglutamate + NADPH + H+ (R04445, EC 1.2.1.88). Catalysed by 1-pyrroline-5-carboxylate dehydrogenase: VAB18032_03305, VAB18032_09785.
  L-erythro-4-Hydroxyglutamate <=> L-4-Hydroxyglutamate semialdehyde. L-erythro-4-Hydroxyglutamate + NADH + H+ <=> L-4-Hydroxyglutamate semialdehyde + NAD+ + H2O (R05051, EC 1.2.1.88). Catalysed by 1-pyrroline-5-carboxylate dehydrogenase: VAB18032_03305, VAB18032_09785.
  Glyoxylate <=> Glycolate. Glycolate + Acceptor <=> Glyoxylate + Reduced acceptor (R00476, EC 1.1.99.14). Catalysed by glycolate dehydrogenase FAD-linked subunit: VAB18032_02230; glycolate dehydrogenase FAD-binding subunit: VAB18032_05850.
  Pyridoxine <=> Pyridoxine phosphate. ATP + Pyridoxine <=> ADP + Pyridoxine phosphate (R01909, EC 2.7.1.35). Catalysed by pyridoxine kinase: VAB18032_22375.
  Glycine <=> L-Threonine. L-Threonine <=> Glycine + Acetaldehyde (R00751, EC 4.1.2.48). Catalysed by threonine aldolase: VAB18032_22175, VAB18032_26991.
  Acetate <=> Acetyl adenylate. ATP + Acetate <=> Diphosphate + Acetyl adenylate (R00316, EC 6.2.1.1). Catalysed by acetyl-CoA synthetase: VAB18032_06260.
  Acetyl adenylate <=> Acetyl-CoA. Acetyl adenylate + CoA <=> AMP + Acetyl-CoA (R00236, EC 6.2.1.1). Catalysed by acetyl-CoA synthetase: VAB18032_06260.
  Acetaldehyde <=> Acetate. Acetaldehyde + NAD+ + H2O <=> Acetate + NADH + H+ (R00710, EC 1.2.1.3). Catalysed by aldehyde dehydrogenase (NAD+): VAB18032_06945, VAB18032_08730, VAB18032_17735.
  Pyruvate <=> L-Cysteine. L-Cysteine + H2O <=> Hydrogen sulfide + Pyruvate + Ammonia (R00782, EC 4.4.1.1). Catalysed by cystathionine gamma-lyase: VAB18032_11365.
  L-Cystine <=> Thiocysteine. L-Cystine + H2O <=> Pyruvate + Ammonia + Thiocysteine (R02408, EC 4.4.1.1). Catalysed by cystathionine gamma-lyase: VAB18032_11365.
  D-Alanine <=> D-Alanyl-D-alanine. ATP + 2 D-Alanine <=> ADP + Orthophosphate + D-Alanyl-D-alanine (R01150, EC 6.3.2.4). Catalysed by D-alanine-D-alanine ligase: VAB18032_04420, VAB18032_09595, VAB18032_11395.
  Pyruvate <=> Mercaptopyruvate. Mercaptopyruvate + Thioredoxin <=> Hydrogen sulfide + Pyruvate + Thioredoxin disulfide (R03105, EC 2.8.1.2). Catalysed by thiosulfate/3-mercaptopyruvate sulfurtransferase: VAB18032_02135, VAB18032_04695, VAB18032_12445.
  Pyruvate <=> Acetate. Pyruvate + Ubiquinone + H2O <=> Acetate + Ubiquinol + CO2 (R03145, EC 1.2.5.1). Catalysed by pyruvate dehydrogenase (quinone): VAB18032_23190, VAB18032_25575.
  L-Cysteine + [Enzyme]-cysteine <=> [Enzyme]-S-sulfanylcysteine. [Enzyme]-cysteine + L-Cysteine <=> [Enzyme]-S-sulfanylcysteine + L-Alanine (R07460, EC 2.8.1.7). Catalysed by cysteine desulfurase: VAB18032_11055, VAB18032_27261.
  Phosphoenolpyruvate <=> Pyruvate. Nucleoside triphosphate + Pyruvate <=> NDP + Phosphoenolpyruvate (R02320, EC 2.7.1.40). Catalysed by pyruvate kinase: VAB18032_26330.
  Enolpyruvoyl-2-diphospho-5'-guanosine <=> Dehydro coenzyme F420-0. Enolpyruvoyl-2-diphospho-5'-guanosine + 7,8-Didemethyl-8-hydroxy-5-deazariboflavin <=> GMP + Dehydro coenzyme F420-0 (R12648, EC 2.7.8.28). Catalysed by LPPG:FO 2-phospho-L-lactate transferase: VAB18032_09465.
  Oxaloacetate <=> L-Aspartate. L-Aspartate + H2O + Oxygen <=> Oxaloacetate + Ammonia + Hydrogen peroxide (R00357, EC 1.4.3.16). Catalysed by L-aspartate oxidase: VAB18032_02710.
  2-Oxoglutarate <=> Succinyl-CoA. 2-Oxoglutarate + CoA + NAD+ <=> Succinyl-CoA + CO2 + NADH + H+ (R08549, EC 1.2.1.105). Catalysed by dihydrolipoyl dehydrogenase: VAB18032_27391; multifunctional 2-oxoglutarate metabolism enzyme: kgd.
  D-Glutamate <=> D-Glutamine. D-Glutamine + H2O <=> D-Glutamate + Ammonia (R01579, EC 3.5.1.2). Catalysed by phosphoribosylformylglycinamidine synthase subunit PurQ / glutaminase: VAB18032_05345.
  2-Hydroxy-2,4-pentadienoate <=> 2-Hydroxy-6-oxoocta-2,4,7-trienoate. 2-Hydroxy-6-oxoocta-2,4,7-trienoate + H2O <=> 2-Hydroxy-2,4-pentadienoate + Acrylic acid (R05362, EC 3.7.1.9). Catalysed by 2-hydroxymuconate-semialdehyde hydrolase: VAB18032_17465.
  2-Methylpropanoyl-CoA <=> 2-Methylprop-2-enoyl-CoA. 2-Methylpropanoyl-CoA + Acceptor <=> 2-Methylprop-2-enoyl-CoA + Reduced acceptor (R02661, EC 1.3.8.5, 1.3.8.7). Catalysed by acyl-CoA dehydrogenase: VAB18032_12950, VAB18032_17675, VAB18032_17750, VAB18032_24965; short-chain 2-methylacyl-CoA dehydrogenase: VAB18032_04720.
  2-Methylprop-2-enoyl-CoA <=> (S)-3-Hydroxyisobutyryl-CoA. 2-Methylprop-2-enoyl-CoA + H2O <=> (S)-3-Hydroxyisobutyryl-CoA (R04224, EC 4.2.1.17). Catalysed by enoyl-CoA hydratase: VAB18032_10990.
  (S)-Methylmalonate semialdehyde <=> Propanoyl-CoA. (S)-Methylmalonate semialdehyde + CoA + NAD+ <=> Propanoyl-CoA + CO2 + NADH + H+ (R00935, EC 1.2.1.27). Catalysed by malonate-semialdehyde dehydrogenase (acetylating) / methylmalonate-semialdehyde dehydrogenase: VAB18032_25465.
  (S)-Methylmalonate semialdehyde <=> Methylmalonate. (S)-Methylmalonate semialdehyde + NAD+ + H2O <=> Methylmalonate + NADH + H+ (R03869, EC 1.2.1.3). Catalysed by aldehyde dehydrogenase (NAD+): VAB18032_06945, VAB18032_08730, VAB18032_17735.
  (S)-Methylmalonate semialdehyde <=> L-3-Aminoisobutanoate. L-3-Aminoisobutanoate + 2-Oxoglutarate <=> (S)-Methylmalonate semialdehyde + L-Glutamate (R04188, EC 2.6.1.22). Catalysed by 4-aminobutyrate aminotransferase / (S)-3-amino-2-methylpropionate transaminase / 5-aminovalerate transaminase: VAB18032_09610.
  2-Methylpropanoyl-CoA <=> [Dihydrolipoyllysine-residue (2-methylpropanoyl)transferase] S-(2-methylpropanoyl)dihydrolipoyllysine. 2-Methylpropanoyl-CoA + Enzyme N6-(dihydrolipoyl)lysine <=> CoA + [Dihydrolipoyllysine-residue (2-methylpropanoyl)transferase] S-(2-methylpropanoyl)dihydrolipoyllysine (R02662, EC 2.3.1.168). Catalysed by 2-oxoisovalerate dehydrogenase E2 component (dihydrolipoyl transacylase): VAB18032_05030, VAB18032_23695.
  Phenylpyruvate <=> 2-Hydroxyphenylacetate. Phenylpyruvate + Oxygen <=> 2-Hydroxyphenylacetate + CO2 (R01372, EC 1.13.11.27). Catalysed by 4-hydroxyphenylpyruvate dioxygenase: VAB18032_02550.
  2-Phenylacetamide <=> Phenylacetic acid. 2-Phenylacetamide + H2O <=> Phenylacetic acid + Ammonia (R02540, EC 3.5.1.4). Catalysed by amidase: VAB18032_09345, VAB18032_28721.

This pathway is Metabolic pathways - Micromonospora maris.
KEGG pathway vma01100
